AGORA2 Aliivibrio fischeri ES114: Glycolysis/gluconeogenesis
Organism: Aliivibrio fischeri ES114
28 reactions and 26 genes.

reaction | equation | compartment | EC | gene rule | PMID
6PHBG: 6-phospho-beta-glucosidase | H2O + Salicin 6-phosphate -> 2-(Hydroxymethyl)phenol + D-Glucose 6-phosphate | cytosol | 3.2.1.86 | - | -
G6PI: alpha-D-Glucose 6-phosphate ketol-isomerase | D-Glucose 6-phosphate <-> beta-D-glucose 6-phosphate | cytosol | 5.3.1.9 | Aliivibrio_fischeri_ES114__.RAST.CDS.298 | -
G6PI3: beta-D-Glucose 6-phosphate ketol-isomerase | beta-D-glucose 6-phosphate <-> D-Fructose 6-phosphate | cytosol | 5.3.1.9 | Aliivibrio_fischeri_ES114__.RAST.CDS.298 | -
PFK: Phosphofructokinase | ATP + D-Fructose 6-phosphate -> ADP + D-Fructose 1,6-bisphosphate + H+ | cytosol | 2.7.1.11 | Aliivibrio_fischeri_ES114__.RAST.CDS.2395 | -
FBA: Fructose-Bisphosphate Aldolase | D-Fructose 1,6-bisphosphate <-> Dihydroxyacetone phosphate + Glyceraldehyde 3-phosphate | cytosol | 4.1.2.13 | Aliivibrio_fischeri_ES114__.RAST.CDS.436 | -
TPI: Triose-Phosphate Isomerase | Dihydroxyacetone phosphate <-> Glyceraldehyde 3-phosphate | cytosol | 5.3.1.1 | Aliivibrio_fischeri_ES114__.RAST.CDS.205 | -
GAPD: Glyceraldehyde-3-Phosphate Dehydrogenase | Glyceraldehyde 3-phosphate + NAD+ + phosphate <-> 3-Phospho-D-glyceroyl phosphate + H+ + NADH | cytosol | 1.2.1.12, 1.2.1.59 | Aliivibrio_fischeri_ES114__.RAST.CDS.2416 or Aliivibrio_fischeri_ES114__.RAST.CDS.916 | -
ACYP: Acylphosphatase | 3-Phospho-D-glyceroyl phosphate + H2O -> 3-Phospho-D-glycerate + H+ + phosphate | cytosol | 3.6.1.7 | Aliivibrio_fischeri_ES114__.RAST.CDS.1533 | -
PGK: Phosphoglycerate Kinase | 3-Phospho-D-glycerate + ATP <-> 3-Phospho-D-glyceroyl phosphate + ADP | cytosol | 2.7.2.3 | Aliivibrio_fischeri_ES114__.RAST.CDS.435 | -
PGM: Phosphoglycerate Mutase | D-Glycerate 2-phosphate <-> 3-Phospho-D-glycerate | cytosol | 5.4.2.1, 5.4.2.11, 5.4.2.12 | Aliivibrio_fischeri_ES114__.RAST.CDS.201 | -
FBP: Fructose-Bisphosphatase | D-Fructose 1,6-bisphosphate + H2O -> D-Fructose 6-phosphate + phosphate | cytosol | 3.1.3.11 | Aliivibrio_fischeri_ES114__.RAST.CDS.208 or Aliivibrio_fischeri_ES114__.RAST.CDS.260 | -
PGI: Glucose-6-Phosphate Isomerase | D-Glucose 6-phosphate <-> D-Fructose 6-phosphate | cytosol | 5.3.1.9 | Aliivibrio_fischeri_ES114__.RAST.CDS.298 | -
PGMT: Phosphoglucomutase | D-Glucose 1-phosphate <-> D-Glucose 6-phosphate | cytosol | 5.4.2.2, 5.4.2.5, 5.4.2.8 | Aliivibrio_fischeri_ES114__.RAST.CDS.817 | -
ALCD2x: alcohol dehydrogenase (ethanol) | Ethanol + NAD+ <-> Acetaldehyde + H+ + NADH | cytosol | 1.1.1.1, 1.1.1.71 | Aliivibrio_fischeri_ES114__.RAST.CDS.923 or Aliivibrio_fischeri_ES114__.RAST.CDS.1206 | -
ALDD2x: Aldehyde Dehydrogenase (Acetaldehyde, NAD) | Acetaldehyde + H2O + NAD+ -> Acetate + 2 H+ + NADH | cytosol | 1.2.1.3, 1.2.1.5 | Aliivibrio_fischeri_ES114__.RAST.CDS.1717 | -
ACS: Acetyl Coenzyme A Synthetase | Acetate + ATP + CoA -> Acetyl-CoA + AMP + Diphosphate | cytosol | 6.2.1.1 | Aliivibrio_fischeri_ES114__.RAST.CDS.2436 | -
PDHbr: pyruvate dehydrogenase (dihydrolipoamide) reversible | S-Acetyldihydrolipoamide + CoA <-> Acetyl-CoA + dihydrolipoamide | cytosol | 2.3.1.12 | Aliivibrio_fischeri_ES114__.RAST.CDS.2235 | -
PDHc: pyruvate dehydrogenase (dihydrolipoamide dehydrogenase) | dihydrolipoamide + NAD+ -> H+ + lipoamide + NADH | cytosol | 1.8.1.4 | Aliivibrio_fischeri_ES114__.RAST.CDS.2355 or Aliivibrio_fischeri_ES114__.RAST.CDS.2234 | -
BGLA1: 6-phospho-beta-glucosidase | 6-Phospho-beta-D-glucosyl-(1,4)-D-glucose + H2O -> D-Glucose 6-phosphate + D-glucose | cytosol | 3.2.1.86 | - | -
GALM1r: aldose 1-epimerase (glucose), reversible | beta D-glucose <-> D-glucose | cytosol | 5.1.3.3 | Aliivibrio_fischeri_ES114__.RAST.CDS.2979 | -
HEX1: Hexokinase (D-Glucose:ATP) | ATP + D-glucose -> ADP + D-Glucose 6-phosphate + H+ | cytosol | 2.7.1.1, 2.7.1.2 | - | -
ENO: Enolase | D-Glycerate 2-phosphate <-> H2O + Phosphoenolpyruvate | cytosol | 4.2.1.11 | Aliivibrio_fischeri_ES114__.RAST.CDS.2131 | -
PYK: Pyruvate Kinase | ADP + H+ + Phosphoenolpyruvate -> ATP + Pyruvate | cytosol | 2.7.1.40 | Aliivibrio_fischeri_ES114__.RAST.CDS.2312 or Aliivibrio_fischeri_ES114__.RAST.CDS.3117 | -
PPS: phosphoenolpyruvate synthase | ATP + H2O + Pyruvate -> AMP + 2 H+ + Phosphoenolpyruvate + phosphate | cytosol | 2.7.9.2 | Aliivibrio_fischeri_ES114__.RAST.CDS.1260 | -
FRUK: fructose-1-phosphate kinase | ATP + D-Fructose 1-phosphate -> ADP + D-Fructose 1,6-bisphosphate + H+ | cytosol | 2.7.1.56 | Aliivibrio_fischeri_ES114__.RAST.CDS.3586 and unknown gene | -
GLGC: glucose-1-phosphate adenylyltransferase | ATP + D-Glucose 1-phosphate + H+ -> ADP alpha-D-glucoside(2-) + Diphosphate | cytosol | 2.7.7.27 | Aliivibrio_fischeri_ES114__.RAST.CDS.3444 and unknown gene | -
PFK_2: Phosphofructokinase | ATP + D-Tagatose 6-phosphate -> ADP + H+ + D-Tagatose 1,6-biphosphate | cytosol | 2.7.1.11 | (unknown gene and Aliivibrio_fischeri_ES114__.RAST.CDS.3586) or Aliivibrio_fischeri_ES114__.RAST.CDS.2395 | -
r0392: D-Glyceraldehyde:NAD+ Oxidoreductase Ec:1.2.1.3 | D-Glyceraldehyde + H2O + NAD+ <-> D-glycerate + 2 H+ + NADH | cytosol | 1.2.1.3 | Aliivibrio_fischeri_ES114__.RAST.CDS.1717 | -